Cardiolipin Biosynthesis CL(18:4(6Z,9Z,12Z,15Z)/18:2(9Z,12Z)/18:1(9Z)/22:5(7Z,10Z,13Z,16Z,19Z)) (SMP0219894)

Organism: Homo sapiens
Category: Metabolic

Description
Cardiolipin (CL) is an important component of the inner mitochondrial membrane where it constitutes about 20% of the total lipid composition. It is essential for the optimal function of numerous enzymes that are involved in mitochondrial energy metabolism (Wikipedia). Cardiolipin biosynthesis occurs mainly in the mitochondria, but there also exists an alternative synthesis route for CDP-diacylglycerol that takes place in the endoplasmic reticulum. This second route may supplement this pathway. All membrane-localized enzymes are coloured dark green in the image. First, dihydroxyacetone phosphate (or glycerone phosphate) from glycolysis is used by the cytosolic enzyme glycerol-3-phosphate dehydrogenase [NAD(+)] to synthesize sn-glycerol 3-phosphate. Second, the mitochondrial outer membrane enzyme glycerol-3-phosphate acyltransferase esterifies an acyl-group to the sn-1 position of sn-glycerol 3-phosphate to form 1-acyl-sn-glycerol 3-phosphate (lysophosphatidic acid or LPA). Third, the enzyme 1-acyl-sn-glycerol-3-phosphate acyltransferase converts LPA into phosphatidic acid (PA or 1,2-diacyl-sn-glycerol 3-phosphate) by esterifying an acyl-group to the sn-2 position of the glycerol backbone. PA is then transferred to the inner mitochondrial membrane to continue cardiolipin synthesis. Fourth, magnesium-dependent phosphatidate cytidylyltransferase catalyzes the conversion of PA into CDP-diacylglycerol. Fifth, CDP-diacylglycerol--glycerol-3-phosphate 3-phosphatidyltransferase synthesizes phosphatidylglycerophosphate (PGP). Sixth, phosphatidylglycerophosphatase and protein-tyrosine phosphatase dephosphorylates PGP to form phosphatidylglycerol (PG). Last, cardiolipin synthase catalyzes the synthesis of cardiolipin by transferring a phosphatidyl group from a second CDP-diacylglycerol to PG. It requires a divalent metal cation cofactor.

Proteins
Glycerol-3-phosphate dehydrogenase [NAD(+)], cytoplasmic (GPD1, P21695); 1-Acyl-sn-glycerol-3-phosphate acyltransferase epsilon (AGPAT5, Q9NUQ2); Phosphatidate cytidylyltransferase 2 (CDS2, O95674); CDP-diacylglycerol--glycerol-3-phosphate 3-phosphatidyltransferase, mitochondrial (PGS1, Q32NB8); Phosphatidylglycerophosphatase and protein-tyrosine phosphatase 1 (PTPMT1, Q8WUK0); Cardiolipin synthase (CRLS1, Q9UJA2); Glycerol-3-phosphate acyltransferase

Genes in the diagram
GPAM

Metabolites
CDP-DG(18:1(9Z)/22:5(7Z,10Z,13Z,16Z,19Z)); Coenzyme A; Cytidine monophosphate; Cytidine triphosphate; Dihydroxyacetone phosphate; Glycerol 3-phosphate; Hydrogen Ion; Linoleoyl-CoA; LysoPA(18:4(6Z,9Z,12Z,15Z)/0:0); NAD; NADH; PA(18:4(6Z,9Z,12Z,15Z)/18:2(9Z,12Z)); PG(16:0/16:0); Phosphate; Pyrophosphate; Stearidonoyl-CoA; Water

Reactions among these elements
1. Dihydroxyacetone phosphate + NADH => Glycerol 3-phosphate + NAD; catalyst: Glycerol-3-phosphate dehydrogenase [NAD(+)], cytoplasmic (GPD1)
2. Stearidonoyl-CoA + Glycerol 3-phosphate => Coenzyme A + LysoPA(18:4(6Z,9Z,12Z,15Z)/0:0); catalyst: Glycerol-3-phosphate acyltransferase (GPAM)

References
PMID 16678169, PMID 21173190, PMID 22409430, PMID 16460752, PMID 24549054, PMID 7772607, PMID 14702039, PMID 17974005